A KEGG organism pathway
Organism: Paenarthrobacter sp. R1 (Prokaryotes > Bacteria > Actinomycetota > Paenarthrobacter)
Projected from a reference pathway through KEGG orthologs, so not all of it need apply to this organism.
Only part of this genome's gene assignments is listed here. (part 1 of 2)

Reaction sequence 1
1. beta-D-Glucose 6-phosphate <=> D-Glucono-1,5-lactone 6-phosphate. beta-D-Glucose 6-phosphate + NADP+ <=> D-Glucono-1,5-lactone 6-phosphate + NADPH + H+ (R02736, EC 1.1.1.363, 1.1.1.49). Catalysed by glucose-6-phosphate 1-dehydrogenase: QN084_01460, zwf (QN084_21895). Alternatively: beta-D-Glucose 6-phosphate + NAD+ <=> D-Glucono-1,5-lactone 6-phosphate + NADH + H+ (R10907, EC 1.1.1.363). Catalysed by glucose-6-phosphate 1-dehydrogenase: QN084_01460, zwf.
2. D-Glucono-1,5-lactone 6-phosphate <=> 6-Phospho-D-gluconate. D-Glucono-1,5-lactone 6-phosphate + H2O <=> 6-Phospho-D-gluconate (R02035, EC 3.1.1.31). Catalysed by 6-phosphogluconolactonase: pgl (QN084_21885).
3. 6-Phospho-D-gluconate <=> D-Ribulose 5-phosphate. 6-Phospho-D-gluconate + NADP+ <=> D-Ribulose 5-phosphate + CO2 + NADPH + H+ (R01528, EC 1.1.1.44). Catalysed by 6-phosphogluconate dehydrogenase: gndA (QN084_00815), gnd (QN084_10820). Alternatively: 6-Phospho-D-gluconate + NAD+ <=> D-Ribulose 5-phosphate + CO2 + NADH + H+ (R10221, EC 1.1.1.343). Catalysed by 6-phosphogluconate dehydrogenase: gndA, gnd.
4. D-Ribulose 5-phosphate <=> D-Xylulose 5-phosphate (R01529, EC 5.1.3.1). Catalysed by ribulose-phosphate 3-epimerase: rpe (QN084_20240).
5. From the product of step 3: D-Ribulose 5-phosphate <=> D-Ribose 5-phosphate. D-Ribose 5-phosphate <=> D-Ribulose 5-phosphate (R01056, EC 5.3.1.6). Catalysed by ribose 5-phosphate isomerase B: QN084_00660, QN084_10510, QN084_17075.
6. D-Ribose 5-phosphate + D-Xylulose 5-phosphate <=> Sedoheptulose 7-phosphate + D-Glyceraldehyde 3-phosphate. Sedoheptulose 7-phosphate + D-Glyceraldehyde 3-phosphate <=> D-Ribose 5-phosphate + D-Xylulose 5-phosphate (R01641, EC 2.2.1.1). Catalysed by transketolase: QN084_10480, QN084_10485, tkt (QN084_21910).
7. Sedoheptulose 7-phosphate + D-Glyceraldehyde 3-phosphate <=> D-Erythrose 4-phosphate + D-Fructose 6-phosphate (R08575, EC 2.2.1.2). Catalysed by transaldolase: tal (QN084_21905).
8. D-Erythrose 4-phosphate + D-Xylulose 5-phosphate <=> D-Fructose 6-phosphate + D-Glyceraldehyde 3-phosphate. D-Fructose 6-phosphate + D-Glyceraldehyde 3-phosphate <=> D-Erythrose 4-phosphate + D-Xylulose 5-phosphate (R01067, EC 2.2.1.1). Catalysed by transketolase: QN084_10480, QN084_10485, tkt.
9. D-Fructose 6-phosphate <=> alpha-D-Glucose 6-phosphate. alpha-D-Glucose 6-phosphate <=> D-Fructose 6-phosphate (R13199, EC 5.3.1.9). Catalysed by glucose-6-phosphate isomerase: QN084_21900.
10. alpha-D-Glucose 6-phosphate <=> beta-D-Glucose 6-phosphate (R02739, EC 5.3.1.9). Catalysed by glucose-6-phosphate isomerase: QN084_21900.

Reaction sequence 2 (genes listed for only part of it)
1. Oxaloacetate + Propanoyl-CoA <=> 2-Methylcitrate. 2-Methylcitrate + CoA <=> Propanoyl-CoA + Oxaloacetate + H2O (R00931, EC 2.3.3.5). Catalysed by 2-methylcitrate synthase: QN084_19490.
2. 2-Methylcitrate <=> 2-Methyl-trans-aconitate. Reaction R11263.
3. 2-Methyl-trans-aconitate <=> (Z)-But-2-ene-1,2,3-tricarboxylate. Reaction R11264.
Alternative to steps 2-3: 2-Methylcitrate <=> (Z)-But-2-ene-1,2,3-tricarboxylate. 2-Methylcitrate <=> (Z)-But-2-ene-1,2,3-tricarboxylate + H2O (R04424, EC 4.2.1.79). Catalysed by 2-methylcitrate dehydratase: QN084_19500.
4. (Z)-But-2-ene-1,2,3-tricarboxylate <=> (2S,3R)-3-Hydroxybutane-1,2,3-tricarboxylate. (2S,3R)-3-Hydroxybutane-1,2,3-tricarboxylate <=> (Z)-But-2-ene-1,2,3-tricarboxylate + H2O (R04425, EC 4.2.1.99). Catalysed by aconitate hydratase A / 2-methylisocitrate dehydratase: acnA (QN084_20065).
5. (2S,3R)-3-Hydroxybutane-1,2,3-tricarboxylate <=> Succinate. (2S,3R)-3-Hydroxybutane-1,2,3-tricarboxylate <=> Pyruvate + Succinate (R00409, EC 4.1.3.30). Catalysed by isocitrate/methylisocitrate lyase: aceA (QN084_14795); methylisocitrate lyase: prpB (QN084_19495).
6. Succinate <=> Fumarate. Quinone + Succinate <=> Hydroquinone + Fumarate (R02164, EC 1.3.5.1). Catalysed by succinate dehydrogenase flavoprotein subunit: sdhA (QN084_17635), QN084_20830; succinate dehydrogenase iron-sulfur subunit: QN084_17630; succinate dehydrogenase cytochrome b subunit: sdhC (QN084_17645).
7. Fumarate <=> (S)-Malate. (S)-Malate <=> Fumarate + H2O (R01082, EC 4.2.1.2). Catalysed by fumarate hydratase, class II: QN084_17890.
8. (S)-Malate <=> Oxaloacetate. (S)-Malate + Quinone <=> Oxaloacetate + Hydroquinone (R00361, EC 1.1.5.4). Catalysed by malate dehydrogenase (quinone): QN084_02515.

Reaction sequence 3
1. D-Ribulose 5-phosphate + Formaldehyde <=> D-arabino-Hex-3-ulose 6-phosphate (R05338, EC 4.1.2.43). Catalysed by 3-hexulose-6-phosphate synthase: hxlA (QN084_10400).
2. D-arabino-Hex-3-ulose 6-phosphate <=> D-Fructose 6-phosphate (R05339, EC 5.3.1.27). Catalysed by 6-phospho-3-hexuloisomerase: hxlB (QN084_10405).
3. D-Fructose 6-phosphate <=> D-Fructose 1,6-bisphosphate. ATP + D-Fructose 6-phosphate <=> ADP + D-Fructose 1,6-bisphosphate (R00756, EC 2.7.1.11). Catalysed by 6-phosphofructokinase 2: QN084_20425; ATP-dependent phosphofructokinase / diphosphate-dependent phosphofructokinase: QN084_04770, QN084_20990, QN084_22940.
4. D-Fructose 1,6-bisphosphate <=> D-Glyceraldehyde 3-phosphate. D-Fructose 1,6-bisphosphate <=> Glycerone phosphate + D-Glyceraldehyde 3-phosphate (R01068, EC 4.1.2.13). Catalysed by fructose-bisphosphate aldolase, class II: fbaA (QN084_14225), QN084_18595.

Reaction sequence 4 (genes listed for only part of it)
1. CO2 + D-Ribulose 1,5-bisphosphate <=> 3-Phospho-D-glycerate. Reaction R00024.
2. 3-Phospho-D-glycerate <=> 3-Phospho-D-glyceroyl phosphate. ATP + 3-Phospho-D-glycerate <=> ADP + 3-Phospho-D-glyceroyl phosphate (R01512, EC 2.7.2.3). Catalysed by phosphoglycerate kinase: QN084_21865.
3. 3-Phospho-D-glyceroyl phosphate <=> D-Glyceraldehyde 3-phosphate. D-Glyceraldehyde 3-phosphate + Orthophosphate + NAD+ <=> 3-Phospho-D-glyceroyl phosphate + NADH + H+ (R01061, EC 1.2.1.12, 1.2.1.59). Catalysed by glyceraldehyde 3-phosphate dehydrogenase (phosphorylating): QN084_00775, gap (QN084_21860); glyceraldehyde-3-phosphate dehydrogenase (NAD(P)+) (phosphorylating): QN084_00985. Alternatively: D-Glyceraldehyde 3-phosphate + Orthophosphate + NADP+ <=> 3-Phospho-D-glyceroyl phosphate + NADPH + H+ (R01063, EC 1.2.1.59). Catalysed by glyceraldehyde-3-phosphate dehydrogenase (NAD(P)+) (phosphorylating): QN084_00985.
4. D-Glyceraldehyde 3-phosphate <=> Glycerone phosphate (R01015, EC 5.3.1.1). Catalysed by triosephosphate isomerase (TIM): tpiA (QN084_21870).
5. D-Glyceraldehyde 3-phosphate + Glycerone phosphate <=> D-Fructose 1,6-bisphosphate. Reaction R01068 (fbaA, QN084_18595), as in step 4 of reaction sequence 3.
6. D-Fructose 1,6-bisphosphate <=> D-Fructose 6-phosphate. D-Fructose 1,6-bisphosphate + H2O <=> D-Fructose 6-phosphate + Orthophosphate (R00762, EC 3.1.3.11). Catalysed by fructose-1,6-bisphosphatase II: glpX (QN084_17905).
7. D-Fructose 6-phosphate + D-Glyceraldehyde 3-phosphate <=> D-Erythrose 4-phosphate + D-Xylulose 5-phosphate. Reaction R01067 (QN084_10480, QN084_10485, tkt), as in step 8 of reaction sequence 1.
8. D-Erythrose 4-phosphate + Glycerone phosphate <=> Sedoheptulose 1,7-bisphosphate. Sedoheptulose 1,7-bisphosphate <=> Glycerone phosphate + D-Erythrose 4-phosphate (R01829, EC 4.1.2.13). Catalysed by fructose-bisphosphate aldolase, class II: fbaA, QN084_18595.
9. From the product of step 7: D-Erythrose 4-phosphate + D-Fructose 6-phosphate <=> Sedoheptulose 7-phosphate + D-Glyceraldehyde 3-phosphate. Reaction R08575 (tal), as in step 7 of reaction sequence 1.
10. From the product of step 8: Sedoheptulose 1,7-bisphosphate <=> Sedoheptulose 7-phosphate. Reaction R01845.
11. Sedoheptulose 7-phosphate + D-Glyceraldehyde 3-phosphate <=> D-Ribose 5-phosphate + D-Xylulose 5-phosphate. Reaction R01641 (QN084_10480, QN084_10485, tkt), as in step 6 of reaction sequence 1.
12. D-Ribose 5-phosphate <=> D-Ribulose 5-phosphate. Reaction R01056 (QN084_00660, QN084_10510, QN084_17075), as in step 5 of reaction sequence 1.
13. From the product of step 11: D-Xylulose 5-phosphate <=> D-Ribulose 5-phosphate. Reaction R01529 (rpe), as in step 4 of reaction sequence 1.
14. D-Ribulose 5-phosphate <=> D-Ribulose 1,5-bisphosphate. Reaction R01523.

Reaction sequence 5 (genes listed for only part of it)
1. Acetyl-CoA <=> Pyruvate. Reaction R01196 or R10866.
2. Pyruvate <=> Phosphoenolpyruvate. ATP + Pyruvate + H2O <=> AMP + Phosphoenolpyruvate + Orthophosphate (R00199, EC 2.7.9.2). Catalysed by pyruvate, water dikinase: ppsA (QN084_20980), ppsA (QN084_21520).
3. Phosphoenolpyruvate <=> Oxaloacetate. Orthophosphate + Oxaloacetate <=> H2O + Phosphoenolpyruvate + CO2 (R00345, EC 4.1.1.31). Catalysed by phosphoenolpyruvate carboxylase: ppc (QN084_15015).
Alternative to steps 2-3: Pyruvate <=> Oxaloacetate. ATP + Pyruvate + HCO3- <=> ADP + Orthophosphate + Oxaloacetate (R00344, EC 6.4.1.1). Catalysed by pyruvate carboxylase: QN084_19610.
4. Oxaloacetate <=> (S)-Malate. Reaction R00342.
5. (S)-Malate <=> Fumarate. Reaction R01082 (QN084_17890), as in step 7 of reaction sequence 2.
6. Fumarate <=> Succinate. Reaction R02164 (sdhA, QN084_20830, QN084_17630, sdhC), as in step 6 of reaction sequence 2.
7. Succinate <=> Succinyl-CoA. ATP + Succinate + CoA <=> ADP + Orthophosphate + Succinyl-CoA (R00405, EC 6.2.1.5). Catalysed by succinyl-CoA synthetase alpha subunit: sucD (QN084_16780); succinyl-CoA synthetase beta subunit: sucC (QN084_16775).
8. Succinyl-CoA <=> 2-Oxoglutarate. Reaction R01197.
9. 2-Oxoglutarate <=> Isocitrate. Isocitrate + NADP+ <=> 2-Oxoglutarate + CO2 + NADPH + H+ (R00267, EC 1.1.1.42). Catalysed by isocitrate dehydrogenase: QN084_17455.
10. Isocitrate <=> cis-Aconitate. Isocitrate <=> cis-Aconitate + H2O (R01900, EC 4.2.1.3). Catalysed by aconitate hydratase A / 2-methylisocitrate dehydratase: acnA.
11. cis-Aconitate <=> Citrate. Citrate <=> cis-Aconitate + H2O (R01325, EC 4.2.1.3). Catalysed by aconitate hydratase A / 2-methylisocitrate dehydratase: acnA.
12. Citrate <=> (3S)-Citryl-CoA. Reaction R01322.
13. (3S)-Citryl-CoA <=> Oxaloacetate + Acetyl-CoA. Reaction R00354.

Reaction sequence 6 (genes listed for only part of it)
1. Phenylacetic acid <=> Phenylacetyl-CoA. ATP + Phenylacetic acid + CoA <=> AMP + Diphosphate + Phenylacetyl-CoA (R02539, EC 6.2.1.30). Catalysed by phenylacetate-CoA ligase: paaK (QN084_05630).
2. Phenylacetyl-CoA <=> 2-(1,2-Epoxy-1,2-dihydrophenyl)acetyl-CoA. Phenylacetyl-CoA + Oxygen + NADPH + H+ <=> 2-(1,2-Epoxy-1,2-dihydrophenyl)acetyl-CoA + H2O + NADP+ (R09838, EC 1.14.13.149). Catalysed by ring-1,2-phenylacetyl-CoA epoxidase subunit PaaA: paaA (QN084_05560); ring-1,2-phenylacetyl-CoA epoxidase subunit PaaB: paaB (QN084_05555); ring-1,2-phenylacetyl-CoA epoxidase subunit PaaC: paaC (QN084_05550); ring-1,2-phenylacetyl-CoA epoxidase subunit PaaD: paaD (QN084_05545); ring-1,2-phenylacetyl-CoA epoxidase subunit PaaE: paaE (QN084_05540).
3. 2-(1,2-Epoxy-1,2-dihydrophenyl)acetyl-CoA <=> 2-Oxepin-2(3H)-ylideneacetyl-CoA. Reaction R09837.
4. 2-Oxepin-2(3H)-ylideneacetyl-CoA <=> 3-Oxo-5,6-dehydrosuberyl-CoA semialdehyde. 2-Oxepin-2(3H)-ylideneacetyl-CoA + H2O <=> 3-Oxo-5,6-dehydrosuberyl-CoA semialdehyde (R09836, EC 3.3.2.12). Catalysed by oxepin-CoA hydrolase / 3-oxo-5,6-dehydrosuberyl-CoA semialdehyde dehydrogenase: paaZ (QN084_05645).
5. 3-Oxo-5,6-dehydrosuberyl-CoA semialdehyde <=> 3-Oxo-5,6-dehydrosuberyl-CoA. 3-Oxo-5,6-dehydrosuberyl-CoA semialdehyde + NADP+ + H2O <=> 3-Oxo-5,6-dehydrosuberyl-CoA + NADPH + H+ (R09820, EC 1.2.1.91). Catalysed by oxepin-CoA hydrolase / 3-oxo-5,6-dehydrosuberyl-CoA semialdehyde dehydrogenase: paaZ.
6. 3-Oxo-5,6-dehydrosuberyl-CoA <=> 5-Carboxy-2-pentenoyl-CoA. Reaction R09839.
7. 5-Carboxy-2-pentenoyl-CoA <=> (3S)-3-Hydroxyadipyl-CoA. 5-Carboxy-2-pentenoyl-CoA + H2O <=> (3S)-3-Hydroxyadipyl-CoA (R06942, EC 4.2.1.17). Catalysed by enoyl-CoA hydratase: QN084_14070.
8. (3S)-3-Hydroxyadipyl-CoA <=> 3-Oxoadipyl-CoA. (3S)-3-Hydroxyadipyl-CoA + NAD+ <=> 3-Oxoadipyl-CoA + NADH + H+ (R06941, EC 1.1.1.157). Catalysed by 3-hydroxybutyryl-CoA dehydrogenase: QN084_05665, QN084_17080.
9. 3-Oxoadipyl-CoA <=> Succinyl-CoA. Succinyl-CoA + Acetyl-CoA <=> CoA + 3-Oxoadipyl-CoA (R00829, EC 2.3.1.16). Catalysed by acetyl-CoA acyltransferase: QN084_20100.

Reaction sequence 7 (genes listed for only part of it)
1. L-Lysine <=> 5-Aminopentanamide. L-Lysine + Oxygen <=> 5-Aminopentanamide + CO2 + H2O (R00449, EC 1.13.12.2). Catalysed by lysine 2-monooxygenase: QN084_17535.
2. 5-Aminopentanamide <=> 5-Aminopentanoate. Reaction R02273.
3. 5-Aminopentanoate <=> 5-Oxopentanoate. 5-Aminopentanoate + 2-Oxoglutarate <=> 5-Oxopentanoate + L-Glutamate (R02274, EC 2.6.1.48). Catalysed by 4-aminobutyrate aminotransferase / (S)-3-amino-2-methylpropionate transaminase / 5-aminovalerate transaminase: gabT (QN084_05170).
4. 5-Oxopentanoate <=> Glutarate. 5-Oxopentanoate + NAD+ + H2O <=> Glutarate + NADH + H+ (R02401, EC 1.2.1.20). Catalysed by succinate-semialdehyde dehydrogenase / glutarate-semialdehyde dehydrogenase: QN084_09850, QN084_18015, QN084_20625, QN084_20850, QN084_21200.
5. Glutarate + 2-Oxoglutarate <=> (S)-2-Hydroxyglutarate + Succinate. Reaction R12216.
6. (S)-2-Hydroxyglutarate <=> 2-Oxoglutarate. Reaction R12217.
7. From the product of step 4: Glutarate <=> Glutaryl-CoA. Reaction R13035.
8. Glutaryl-CoA <=> Crotonoyl-CoA. Glutaryl-CoA + Electron-transferring flavoprotein <=> Crotonoyl-CoA + Reduced electron-transferring flavoprotein + CO2 (R02488, EC 1.3.8.6). Catalysed by glutaryl-CoA dehydrogenase: QN084_13755, QN084_14100, QN084_14965, QN084_18755.
9. Crotonoyl-CoA <=> (S)-3-Hydroxybutanoyl-CoA. (S)-3-Hydroxybutanoyl-CoA <=> Crotonoyl-CoA + H2O (R03026, EC 4.2.1.17). Catalysed by enoyl-CoA hydratase: QN084_14070.
10. (S)-3-Hydroxybutanoyl-CoA <=> Acetoacetyl-CoA. Reaction R01975.
11. Acetoacetyl-CoA <=> Acetyl-CoA. 2 Acetyl-CoA <=> CoA + Acetoacetyl-CoA (R00238, EC 2.3.1.16, 2.3.1.9). Catalysed by acetyl-CoA C-acetyltransferase: QN084_04685, QN084_13925, QN084_17800, QN084_21975, QN084_22115; acetyl-CoA acyltransferase: QN084_20100.

Reaction sequence 8 (genes listed for only part of it)
1. D-Gluconic acid <=> 2-Dehydro-3-deoxy-D-gluconate. Reaction R01538.
2. 2-Dehydro-3-deoxy-D-gluconate <=> 2-Dehydro-3-deoxy-6-phospho-D-gluconate. ATP + 2-Dehydro-3-deoxy-D-gluconate <=> ADP + 2-Dehydro-3-deoxy-6-phospho-D-gluconate (R01541, EC 2.7.1.45). Catalysed by 2-dehydro-3-deoxygluconokinase: QN084_10010, QN084_20820.
3. 2-Dehydro-3-deoxy-6-phospho-D-gluconate <=> D-Glyceraldehyde 3-phosphate + Pyruvate (R05605, EC 4.1.2.14). Catalysed by 2-dehydro-3-deoxyphosphogluconate aldolase / (4S)-4-hydroxy-2-oxoglutarate aldolase: QN084_10005, QN084_10355, QN084_20825.
4. D-Glyceraldehyde 3-phosphate <=> 3-Phospho-D-glyceroyl phosphate. Reaction R01061 (QN084_00775, gap, QN084_00985), as in step 3 of reaction sequence 4. Alternatively: Reaction R01063 (QN084_00985), as in step 3 of reaction sequence 4.
5. 3-Phospho-D-glyceroyl phosphate <=> 3-Phospho-D-glycerate. Reaction R01512 (QN084_21865), as in step 2 of reaction sequence 4.

Reaction sequence 9 (genes listed for only part of it)
1. Sulfate <=> Adenylyl sulfate. ATP + Sulfate <=> Diphosphate + Adenylyl sulfate (R00529, EC 2.7.7.4). Catalysed by sulfate adenylyltransferase subunit 1: QN084_05260; sulfate adenylyltransferase subunit 2: cysD (QN084_05265).
2. Adenylyl sulfate <=> 3'-Phosphoadenylyl sulfate. Reaction R00509.
3. 3'-Phosphoadenylyl sulfate <=> Sulfite. Thioredoxin + 3'-Phosphoadenylyl sulfate <=> Thioredoxin disulfide + Sulfite + Adenosine 3',5'-bisphosphate (R02021, EC 1.8.4.8). Catalysed by phosphoadenosine phosphosulfate reductase: QN084_05270.
4. Sulfite <=> Hydrogen sulfide. Hydrogen sulfide + 6 Oxidized ferredoxin + 3 H2O <=> Sulfite + 6 Reduced ferredoxin + 6 H+ (R00859, EC 1.8.7.1). Catalysed by sulfite reductase (ferredoxin): QN084_05275.

Further reactions
Acetyl-CoA <=> Malonyl-CoA. ATP + Acetyl-CoA + HCO3- <=> ADP + Orthophosphate + Malonyl-CoA (R00742, EC 6.4.1.2). Catalysed by acetyl-CoA carboxylase, biotin carboxylase subunit: QN084_17145; acetyl-CoA/propionyl-CoA/long-chain acyl-CoA carboxylase, biotin carboxylase, biotin carboxyl carrier protein: QN084_11060, QN084_18325.
3-Hydroxypropionyl-CoA <=> Propenoyl-CoA. 3-Hydroxypropionyl-CoA <=> Propenoyl-CoA + H2O (R03045, EC 4.2.1.116, 4.2.1.17). Catalysed by enoyl-CoA hydratase: QN084_14070; 3-hydroxypropionyl-coenzyme A dehydratase: QN084_20780.
Propanoyl-CoA <=> (S)-Methylmalonyl-CoA. ATP + Propanoyl-CoA + HCO3- <=> ADP + Orthophosphate + (S)-Methylmalonyl-CoA (R01859, EC 6.4.1.3). Catalysed by acetyl-CoA/propionyl-CoA/long-chain acyl-CoA carboxylase, biotin carboxylase, biotin carboxyl carrier protein: QN084_11060, QN084_18325; propionyl-CoA/long-chain acyl-CoA carboxylase carboxyl transferase subunit: QN084_18370.
Catechol <=> 2-Hydroxymuconate semialdehyde. Catechol + Oxygen <=> 2-Hydroxymuconate semialdehyde (R00816, EC 1.13.11.2). Catalysed by catechol 2,3-dioxygenase: QN084_01435.
4-Methylcatechol <=> 2-Hydroxy-5-methyl-cis,cis-muconic semialdehyde. 4-Methylcatechol + Oxygen <=> 2-Hydroxy-5-methyl-cis,cis-muconic semialdehyde (R05295, EC 1.13.11.2). Catalysed by catechol 2,3-dioxygenase: QN084_01435.
Oxaloacetate + Acetyl-CoA <=> Citrate. Citrate + CoA <=> Acetyl-CoA + H2O + Oxaloacetate (R00351, EC 2.3.3.1, 2.3.3.5). Catalysed by citrate synthase: QN084_03855; 2-methylcitrate synthase: QN084_19490.
Isocitrate <=> Oxalosuccinate. Isocitrate + NADP+ <=> Oxalosuccinate + NADPH + H+ (R01899, EC 1.1.1.42). Catalysed by isocitrate dehydrogenase: QN084_17455.
Oxalosuccinate <=> 2-Oxoglutarate. Oxalosuccinate <=> 2-Oxoglutarate + CO2 (R00268, EC 1.1.1.42). Catalysed by isocitrate dehydrogenase: QN084_17455.
2-Oxoglutarate <=> L-Glutamate. L-Glutamate + NADP+ + H2O <=> 2-Oxoglutarate + Ammonia + NADPH + H+ (R00248, EC 1.4.1.13, 1.4.1.4). Catalysed by glutamate dehydrogenase (NADP+): gdhA (QN084_06000); glutamate synthase (NADPH) large chain: gltB (QN084_20335); glutamate synthase (NADPH) small chain: QN084_20340.
Glycine <=> L-Serine. 5,10-Methylenetetrahydrofolate + Glycine + H2O <=> Tetrahydrofolate + L-Serine (R00945, EC 2.1.2.1). Catalysed by glycine hydroxymethyltransferase: glyA (QN084_08770), glyA (QN084_09515), glyA (QN084_17555).
L-Serine <=> Hydroxypyruvate. L-Serine + Glyoxylate <=> Hydroxypyruvate + Glycine (R00588, EC 2.6.1.45). Catalysed by alanine-glyoxylate transaminase / serine-glyoxylate transaminase / serine-pyruvate transaminase: QN084_07375.
Hydroxypyruvate <=> D-Glycerate. D-Glycerate + NAD+ <=> Hydroxypyruvate + NADH + H+ (R01388, EC 1.1.1.26). Catalysed by glyoxylate reductase: QN084_11815.
D-Glycerate <=> 2-Phospho-D-glycerate. D-Glycerate + ATP <=> 2-Phospho-D-glycerate + ADP (R08572, EC 2.7.1.165). Catalysed by glycerate 2-kinase: QN084_07320, QN084_09835, QN084_11120.
2-Phospho-D-glycerate <=> Phosphoenolpyruvate. 2-Phospho-D-glycerate <=> Phosphoenolpyruvate + H2O (R00658, EC 4.2.1.11). Catalysed by enolase 1/2/3: eno (QN084_01360), eno (QN084_12730), eno (QN084_17725).
trans-Cinnamate <=> cis-3-(3-Carboxyethenyl)-3,5-cyclohexadiene-1,2-diol. trans-Cinnamate + Oxygen + NADH + H+ <=> cis-3-(3-Carboxyethenyl)-3,5-cyclohexadiene-1,2-diol + NAD+ (R06783, EC 1.14.12.19). Catalysed by 3-phenylpropionate/trans-cinnamate dioxygenase ferredoxin reductase component: QN084_03450, QN084_10145; 3-phenylpropionate/trans-cinnamate dioxygenase ferredoxin component: QN084_21950.
Acetate <=> Acetyl phosphate. ATP + Acetate <=> ADP + Acetyl phosphate (R00315, EC 2.7.2.1). Catalysed by acetate kinase: QN084_21135.
Acetate <=> Acetyl-CoA. ATP + Acetate + CoA <=> AMP + Diphosphate + Acetyl-CoA (R00235, EC 6.2.1.1). Catalysed by acetyl-CoA synthetase: acs (QN084_06530), QN084_14095.
Formate + Tetrahydrofolate <=> 10-Formyltetrahydrofolate. Tetrahydrofolate + Formate + ATP <=> ADP + Orthophosphate + 10-Formyltetrahydrofolate (R00943, EC 6.3.4.3). Catalysed by formate--tetrahydrofolate ligase: QN084_04330.
10-Formyltetrahydrofolate <=> 5,10-Methenyltetrahydrofolate. 5,10-Methenyltetrahydrofolate + H2O <=> 10-Formyltetrahydrofolate + H+ (R01655, EC 3.5.4.9). Catalysed by methylenetetrahydrofolate dehydrogenase (NADP+) / methenyltetrahydrofolate cyclohydrolase: QN084_13995, QN084_17560.
5,10-Methenyltetrahydrofolate <=> 5,10-Methylenetetrahydrofolate. 5,10-Methylenetetrahydrofolate + NADP+ <=> 5,10-Methenyltetrahydrofolate + NADPH (R01220, EC 1.5.1.5). Catalysed by methylenetetrahydrofolate dehydrogenase (NADP+) / methenyltetrahydrofolate cyclohydrolase: QN084_13995, QN084_17560.
5,10-Methylenetetrahydrofolate <=> 5-Methyltetrahydrofolate. 5-Methyltetrahydrofolate + NAD+ <=> 5,10-Methylenetetrahydrofolate + NADH + H+ (R07168, EC 1.5.1.54). Catalysed by methylenetetrahydrofolate reductase (NADH): QN084_00455, QN084_09500.
Maleic acid <=> Fumarate (R01087, EC 5.2.1.1). Catalysed by maleate isomerase: QN084_09565, QN084_10045.
D-Galactonate <=> 2-Dehydro-3-deoxy-D-galactonate. D-Galactonate <=> 2-Dehydro-3-deoxy-D-galactonate + H2O (R03033, EC 4.2.1.6). Catalysed by galactonate dehydratase: QN084_12105.
L-Aspartate <=> 4-Phospho-L-aspartate. ATP + L-Aspartate <=> ADP + 4-Phospho-L-aspartate (R00480, EC 2.7.2.4). Catalysed by aspartate kinase: QN084_14560.
4-Phospho-L-aspartate <=> L-Aspartate 4-semialdehyde. L-Aspartate 4-semialdehyde + Orthophosphate + NADP+ <=> 4-Phospho-L-aspartate + NADPH + H+ (R02291, EC 1.2.1.11). Catalysed by aspartate-semialdehyde dehydrogenase: asd (QN084_04850).
2-Hydroxy-5-carboxymethylmuconate semialdehyde <=> 5-Carboxymethyl-2-hydroxymuconate. 2-Hydroxy-5-carboxymethylmuconate semialdehyde + NAD+ + H2O <=> 5-Carboxymethyl-2-hydroxymuconate + NADH + H+ (R04418, EC 1.2.1.60). Catalysed by 5-carboxymethyl-2-hydroxymuconic-semialdehyde dehydrogenase: hpaE (QN084_21555).
L-Ribulose 5-phosphate <=> D-Xylulose 5-phosphate (R05850, EC 5.1.3.4). Catalysed by L-ribulose-5-phosphate 4-epimerase: QN084_08275.
D-Galacturonate <=> D-Tagaturonate (R01983, EC 5.3.1.12). Catalysed by glucuronate isomerase: uxaC (QN084_14165).
3-Oxopropanoate <=> Acetyl-CoA. 3-Oxopropanoate + CoA + NAD+ <=> Acetyl-CoA + CO2 + NADH + H+ (R00705, EC 1.2.1.18, 1.2.1.27). Catalysed by malonate-semialdehyde dehydrogenase (acetylating) / methylmalonate-semialdehyde dehydrogenase: QN084_14055, QN084_16805.
3-Oxopropanoate <=> Acetyl-CoA. 3-Oxopropanoate + CoA + NADP+ <=> Acetyl-CoA + CO2 + NADPH + H+ (R00706, EC 1.2.1.18). Catalysed by malonate-semialdehyde dehydrogenase (acetylating) / methylmalonate-semialdehyde dehydrogenase: QN084_14055, QN084_16805.
2-Oxo-2,3-dihydrofuran-5-acetate <=> 3-Oxoadipate. 2-Oxo-2,3-dihydrofuran-5-acetate + H2O <=> 3-Oxoadipate (R02991, EC 3.1.1.24). Catalysed by 3-oxoadipate enol-lactonase: QN084_09680.
Phthalate <=> cis-4,5-Dihydroxycyclohexa-1(6),2-diene-1,2-dicarboxylate. Phthalate + Oxygen + NADH + H+ <=> cis-4,5-Dihydroxycyclohexa-1(6),2-diene-1,2-dicarboxylate + NAD+ (R03630, EC 1.14.12.7). Catalysed by phthalate 4,5-dioxygenase: QN084_10100.
Nitrite <=> Ammonia. Ammonia + 3 NAD+ + 2 H2O <=> Nitrite + 3 NADH + 3 H+ (R00787, EC 1.7.1.15). Catalysed by nitrite reductase (NADH) large subunit: nirB (QN084_18265); nitrite reductase (NADH) small subunit: nirD (QN084_18270).
Glycolate <=> Glyoxylate. Glycolate + Oxygen <=> Glyoxylate + Hydrogen peroxide (R00475, EC 1.1.3.15). Catalysed by glycolate dehydrogenase FAD-linked subunit: QN084_16080.
Glycolate <=> Glyoxylate. Glycolate + Acceptor <=> Glyoxylate + Reduced acceptor (R00476, EC 1.1.99.14). Catalysed by glycolate dehydrogenase FAD-linked subunit: QN084_16080.
Glycolate <=> Glyoxylate. Glycolate + NAD+ <=> Glyoxylate + NADH + H+ (R00717, EC 1.1.1.26). Catalysed by glyoxylate reductase: QN084_11815.
(S)-Malate <=> Glyoxylate. (S)-Malate + CoA <=> Acetyl-CoA + H2O + Glyoxylate (R00472, EC 2.3.3.9). Catalysed by malate synthase: aceB (QN084_06910), aceB (QN084_14790).
Pyruvate <=> Phosphoenolpyruvate. ATP + Pyruvate <=> ADP + Phosphoenolpyruvate (R00200, EC 2.7.1.40). Catalysed by pyruvate kinase: pyk (QN084_20345).
Pyruvate <=> Acetyl-CoA. Pyruvate + CoA + NAD+ <=> Acetyl-CoA + CO2 + NADH + H+ (R00209, EC 1.2.1.104). Catalysed by pyruvate dehydrogenase E1 component: aceE (QN084_00880), aceE (QN084_06835), QN084_20505, QN084_21275; dihydrolipoyl dehydrogenase: lpdA (QN084_19905), lpdA (QN084_23200); pyruvate dehydrogenase E2 component (dihydrolipoyllysine-residue acetyltransferase): sucB (QN084_19900), QN084_23770.
Pyruvate + Succinate semialdehyde <=> 2,4-Dihydroxyhept-2-enedioate. Succinate semialdehyde + Pyruvate <=> 2,4-Dihydroxyhept-2-enedioate (R01647, EC 4.1.2.52). Catalysed by 4-hydroxy-2-oxoheptanedioate aldolase: QN084_21540.
Succinate semialdehyde <=> Succinate. Succinate semialdehyde + NAD+ + H2O <=> Succinate + NADH + H+ (R00713, EC 1.2.1.16). Catalysed by succinate-semialdehyde dehydrogenase / glutarate-semialdehyde dehydrogenase: QN084_09850, QN084_18015, QN084_20625, QN084_20850, QN084_21200.
Succinate semialdehyde <=> Succinate. Succinate semialdehyde + NADP+ + H2O <=> Succinate + NADPH + H+ (R00714, EC 1.2.1.16, 1.2.1.79). Catalysed by succinate-semialdehyde dehydrogenase / glutarate-semialdehyde dehydrogenase: QN084_09850, QN084_18015, QN084_20625, QN084_20850, QN084_21200.
(S)-3-Hydroxybutanoyl-CoA <=> Acetoacetyl-CoA. (S)-3-Hydroxybutanoyl-CoA + NADP+ <=> Acetoacetyl-CoA + NADPH + H+ (R01976, EC 1.1.1.157). Catalysed by 3-hydroxybutyryl-CoA dehydrogenase: QN084_05665, QN084_17080.
Oxaloacetate <=> Phosphoenolpyruvate. GTP + Oxaloacetate <=> GDP + Phosphoenolpyruvate + CO2 (R00431, EC 4.1.1.32). Catalysed by phosphoenolpyruvate carboxykinase (GTP): QN084_15260.
Oxaloacetate <=> Phosphoenolpyruvate. ITP + Oxaloacetate <=> IDP + Phosphoenolpyruvate + CO2 (R00726, EC 4.1.1.32). Catalysed by phosphoenolpyruvate carboxykinase (GTP): QN084_15260.

The pathway described above: Microbial metabolism in diverse environments - Paenarthrobacter sp. R1
KEGG pathway phrz01120
Class: Pathway map
